2420313.3 (emmamglass/PATHGENN): Chloroalkane and chloroalkene degradation
Organism: Enterococcus sp. FDAARGOS_553
6 reactions and 8 genes.
The model file names no subsystems; reactions are grouped by the subsystem or pathway that their identifiers have in BiGG, VMH, KEGG or MetaCyc, so a group may be only a fragment of its pathway.
Identifiers like mae:Maeo_0506 are KEGG genes, often of other species, which seem to stand in for this genome's matching genes.

reaction | equation | compartment | EC | gene rule | PMID
rxn06926_c: Reduced Ferredoxin:Acetylene Oxidoreductase (Atp-Hydrolysing) | Ethyne + H2O + ATP + H+ + Reducedferredoxin <=> Ethylene + ADP + Phosphate + Oxidizedferredoxin | cytosol | 1.18.6.1 | mae:Maeo_0506 or ceu:A7L45_06245 | -
rxn03669_c: cis-1,3-Dichloropropene chlorohydrolase | cis-1,3-Dichloropropene + H2O <=> cis-3-Chloro-2-propene-1-ol + H+ + Cl- | cytosol | 3.8.1.5 | dia:Dtpsy_1592 | -
rxn03596_c: 1,2-Dichloroethane halidohydrolase | Dutch liquid + H2O <=> 2-Chloroethanol + H+ + Cl- | cytosol | 3.8.1.5 | dia:Dtpsy_1592 | -
rxn03668_c: trans-1,3-Dichloropropene chlorohydrolase | trans-1,3-Dichloropropene + H2O <=> trans-3-Chloro-2-propene-1-ol + H+ + Cl- | cytosol | 3.8.1.5 | dia:Dtpsy_1592 | -
rxn14089_c: cis-3-Chloro-2-propene-1-ol:NAD+ oxidoreductase | NAD + cis-3-Chloro-2-propene-1-ol <=> cis-3-Chloroallyl aldehyde + NADH + H+ | cytosol | 1.1.1.1 | efi:OG1RF_10106 or ecas:ECBG_01601 or ecas:ECBG_00351 or reh:H16_B1699 | -
rxn33272_c: Formaldehyde dehydrogenase | H2O + NAD + Formaldehyde <=> NADH + Formate + 2 H+ | cytosol | 1.2.1.46 | malk:MalAC0309_0109 | -